Gut microbiome atlas model msp_0852: D-Glutamine and D-glutamate metabolism
Organism: Absiella dolichum (metagenomic species pangenome msp_0852)
3 reactions.
The model file names no subsystems; reactions are grouped by the subsystem or pathway that their identifiers have in BiGG, VMH, KEGG or MetaCyc, so a group may be only a fragment of its pathway.

reaction | equation | compartment | EC | gene rule | PMID
L-Glutamate racemase | L-Glutamate ⇌ D-Glutamate | cytosol | 5.1.1.3 | - | -
UDP-N-acetylmuramoyl-L-alanine:D-glutamate ligase(ADP-forming) | ATP + D-Glutamate + UDP-N-acetylmuramoyl-L-alanine → ADP + Phosphate + H+ + UDP-N-acetylmuramoyl-L-alanyl-D-glutamate | cytosol | 6.3.2.9 | - | -
UDP-N-acetylmuramate:L-alanine ligase (ADP-forming) | ATP + L-Alanine + UDP-MurNAc → ADP + Phosphate + H+ + UDP-N-acetylmuramoyl-L-alanine | cytosol | 6.3.2.8 | - | -